Transport reactions in Homo sapiens (part 6 of 9)
Subsystem of model_modified (SysBioChalmers/EnzymeConstrained_humanModels), a genome-scale metabolic model of Homo sapiens. It holds 1771 reactions and 315 genes.

reaction | equation | compartment | EC | gene rule | PMID
HMR_6098 | HCO3- [cytosol] + triiodothyronine [extracellular] => HCO3- [extracellular] + triiodothyronine [cytosol] | several | - | SLCO4A1 | -
HMR_6101 | HCO3- [cytosol] + prostaglandin E2 [extracellular] => HCO3- [extracellular] + prostaglandin E2 [cytosol] | several | - | SLCO4A1 | -
HMR_8935 | ATP [cytosol] + H2O [cytosol] + prostaglandin E2 [cytosol] => ADP [cytosol] + Pi [cytosol] + prostaglandin E2 [extracellular] | several | - | ABCC4 | -
HMR_6246 | prostaglandin E2 [extracellular] => prostaglandin E2 [cytosol] | several | - | SLC22A3 or SLC22A1 | 12883891, 12856180, 11023036, 1554704, 18021224, 4553030, 793184, 8725559, 8781017, 12739169
PROSTGE2t3: Prostaglandine E2 Transport (ATP-Dependent) | ATP [cytosol] + H2O [cytosol] + prostaglandin E2 [cytosol] => ADP [cytosol] + H+ [cytosol] + Pi [cytosol] + prostaglandin E2 [extracellular] | several | - | ABCC4 | 11447229, 12637526, 12835412
PROSTGE2t2r: Transport of Prostaglandin E2, Endoplasmatic Reticulum | prostaglandin E2 [endoplasmic reticulum] <=> prostaglandin E2 [cytosol] | several | 6.2.1.2 | - | -
HMR_6129 | estrone 3-sulfate [extracellular] + HCO3- [cytosol] => estrone 3-sulfate [cytosol] + HCO3- [extracellular] | several | - | SLCO4A1 or SLCO2B1 | -
HMR_7651 | estradiol-17beta 3-glucuronide [extracellular] + HCO3- [cytosol] => estradiol-17beta 3-glucuronide [cytosol] + HCO3- [extracellular] | several | - | SLCO4A1 | -
HMR_7650 | ATP [cytosol] + estradiol-17beta 3-glucuronide [cytosol] + H2O [cytosol] => ADP [cytosol] + estradiol-17beta 3-glucuronide [extracellular] + Pi [cytosol] | several | - | ABCC4 | -
HMR_7649 | estradiol-17beta 3-glucuronide [cytosol] <=> estradiol-17beta 3-glucuronide [endoplasmic reticulum] | several | - | SLCO4A1 | -
ESTRADIOLGLCt2: 17-Beta-D-Glucuronide Transport (ATP-Dependent) | ATP [cytosol] + estradiol-17beta 3-glucuronide [cytosol] + H2O [cytosol] => ADP [cytosol] + estradiol-17beta 3-glucuronide [extracellular] + H+ [cytosol] + Pi [cytosol] | several | - | ABCC4 | 11447229, 12637526, 12835412
HMR_8076 | 2 HCO3- [cytosol] + Na+ [cytosol] => 2 HCO3- [extracellular] + Na+ [extracellular] | several | - | SLC4A7 or SLC4A5 | -
HMR_8077 | 3 HCO3- [cytosol] + Na+ [cytosol] => 3 HCO3- [extracellular] + Na+ [extracellular] | several | - | SLC4A7 or SLC4A5 | -
HMR_4721 | Na+ [extracellular] + pantothenate [extracellular] => Na+ [cytosol] + pantothenate [cytosol] | several | - | SLC5A6 | 10334869, 12603856, 17024033, 9516450
HMR_4858 | galactose [cytosol] <=> galactose [extracellular] | several | - | SLC2A3 or SLC2A1 | 11780753, 11882499, 12750891, 16669350, 1701966, 3399500
HMR_4873 | NH3 [cytosol] <=> NH3 [extracellular] | several | - | RHAG | 3888072
HMR_4885 | H2O [cytosol] <=> H2O [extracellular] | several | - | AQP3 or AQP7B | 3888072, 4684694
HMR_4896 | O2 [cytosol] <=> O2 [extracellular] | several | - | - | -
HMR_4911 | 3 Na+ [extracellular] + 2 Pi [extracellular] => 3 Na+ [cytosol] + 2 Pi [cytosol] | several | - | SLC20A1 or SLC20A2 | -
HMR_4912 | 2 Na+ [extracellular] + Pi [extracellular] => 2 Na+ [cytosol] + Pi [cytosol] | several | - | SLC20A1 or SLC20A2 | -
HMR_4919 | CO2 [cytosol] <=> CO2 [extracellular] | several | - | - | 3888072, 911815
HMR_4947 | UTP [cytosol] <=> UTP [extracellular] | several | - | - | 179827, 9305892
HMR_4949 | urea [cytosol] <=> urea [extracellular] | several | - | SLC14A2 | 10505683, 10747366, 11546670, 12571750, 12856182, 8514890, 9124577
HMR_8861 | H2O [cytosol] + urea [cytosol] <=> H2O [extracellular] + urea [extracellular] | several | - | SLC14A2 | -
HMR_4973 | mannose [cytosol] <=> mannose [extracellular] | several | - | SLC2A3 or SLC2A1 | 12750891
HMR_4989 | nicotinate [cytosol] <=> nicotinate [extracellular] | several | - | - | 17928533
HMR_4994 | spermidine [cytosol] <=> spermidine [extracellular] | several | - | SLC22A1 | 1526979
HMR_4996 | glucosamine [extracellular] => glucosamine [cytosol] | several | - | SLC2A1 | 12750891
HMR_4999 | histamine [cytosol] <=> histamine [extracellular] | several | - | SLC22A3 or SLC22A1 | 12883891
HMR_5000 | ethanol [cytosol] <=> ethanol [extracellular] | several | - | - | -
HMR_5003 | cytidine [cytosol] <=> cytidine [extracellular] | several | - | SLC29A1 | 12838422, 12006583, 14747464, 16595656, 17187757, 17279066, 7479738
HMR_5008 | deoxyuridine [cytosol] <=> deoxyuridine [extracellular] | several | - | SLC29A1 | 12838422, 12006583, 14747464, 16595656, 17187757, 17279066, 7479738
HMR_5010 | pyridoxamine [cytosol] <=> pyridoxamine [extracellular] | several | - | - | 14977409
HMR_5013 | spermine [cytosol] <=> spermine [extracellular] | several | - | SLC22A1 | 1526979
HMR_5021 | ascorbate [extracellular] + Na+ [extracellular] => ascorbate [cytosol] + Na+ [cytosol] | several | - | SLC23A2 | 14977409
HMR_5029 | glucose [cytosol] <=> glucose [extracellular] | several | - | SLC2A3 or SLC2A1 or SLC2A11 | 11780753, 11780754, 11882499, 16314530, 16669350, 9770484
HMR_5032 | adenosine [cytosol] <=> adenosine [extracellular] | several | - | SLC29A1 | 12838422, 12006583, 14747464, 16595656, 17187757, 17279066, 7479738
HMR_4844 | adenosine [cytosol] + inosine [extracellular] <=> adenosine [extracellular] + inosine [cytosol] | several | 2.3.1.85 | FASN | 1550832, 8438778
HMR_5042 | inosine [cytosol] <=> inosine [extracellular] | several | - | SLC29A1 | 12838422, 12006583, 14747464, 16595656, 17187757, 17279066, 7479738
HMR_5034 | thymidine [cytosol] <=> thymidine [extracellular] | several | - | SLC29A1 | 12838422, 12006583, 14747464, 16595656, 17187757, 17279066, 7479738
HMR_5035 | uridine [cytosol] <=> uridine [extracellular] | several | - | SLC29A1 | 12838422, 12006583, 14747464, 16595656, 17187757, 17279066, 7479738
HMR_5206 | apoA1 [cytosol] <=> apoA1 [extracellular] | several | - | - | 15976321, 16680030
HMR_5204 | apoA1 [extracellular] => apoA1 [lysosome] | several | - | - | 12006608
HMR_5237 | LDL remnant [extracellular] => LDL remnant [lysosome] | several | - | - | -
HMR_5246 | chylomicron remnant [extracellular] => chylomicron remnant [lysosome] | several | - | LDLR | -
HMR_5296 | methanol [cytosol] <=> methanol [extracellular] | several | - | - | -
HMR_5303 | ATP [cytosol] <=> ATP [extracellular] | several | - | - | 10913128, 11147574, 11557556, 12269403, 14613890, 15210701, 15958381, 17124168, 179827, 18697206, 3031070, 3244197, 9305892
HMR_5328 | aspartate [extracellular] + Na+ [extracellular] => aspartate [cytosol] + Na+ [cytosol] | several | - | SLC1A3 or SLC1A1 or SLC25A20 | 10823827
HMR_5413 | H+ [extracellular] + Pi [extracellular] => H+ [cytosol] + Pi [cytosol] | several | - | SLC20A1 or SLC20A2 | -
HMR_5430 | H+ [cytosol] + Na+ [extracellular] => H+ [extracellular] + Na+ [cytosol] | several | - | SLC9A1 or SLC9A2 or SLC9A5 or SLC9A4 or SLC9A9 | -
HMR_5443 | ATP [cytosol] + glutathionyl-leukotriene C4 [cytosol] + H2O [cytosol] => ADP [cytosol] + glutathionyl-leukotriene C4 [extracellular] + Pi [cytosol] | several | - | ABCC5 | -
HMR_5444 | ATP [cytosol] + H2O [cytosol] + S-glutathionyl-2-4-dinitrobenzene [cytosol] => ADP [cytosol] + Pi [cytosol] + S-glutathionyl-2-4-dinitrobenzene [extracellular] | several | - | ABCC5 | -
HMR_5445 | ATP [cytosol] + H2O [cytosol] + S-glutathionyl-ethacrynic acid [cytosol] => ADP [cytosol] + Pi [cytosol] + S-glutathionyl-ethacrynic acid [extracellular] | several | - | ABCC5 | -
HMR_5446 | ATP [cytosol] + H2O [cytosol] + urate [cytosol] => ADP [cytosol] + Pi [cytosol] + urate [extracellular] | several | - | ABCC4 | 16586096
HMR_5447 | aspartate [extracellular] + H+ [extracellular] + K+ [cytosol] + 3 Na+ [extracellular] => aspartate [cytosol] + H+ [cytosol] + K+ [extracellular] + 3 Na+ [cytosol] | several | - | SLC1A3 or SLC1A1 | 14530974
HMR_5451 | 2 Na+ [extracellular] + taurine [extracellular] => 2 Na+ [cytosol] + taurine [cytosol] | several | - | SLC6A6 | -
HMR_5987 | Fe2+ [extracellular] + H+ [extracellular] => Fe2+ [cytosol] + H+ [cytosol] | several | - | SLC11A2 | 14530970
HMR_5420 | Fe2+ [cytosol] => Fe2+ [mitochondria] | several | - | SLC25A37 or SLC25A28 | -
HMR_5996 | citrate [extracellular] + 3 Na+ [extracellular] => citrate [cytosol] + 3 Na+ [cytosol] | several | - | SLC7A6 | 12739168, 12915942
HMR_6059 | H+ [extracellular] + thiamin [extracellular] => H+ [cytosol] + thiamin [cytosol] | several | - | SLC19A2 | 14770311
THMt3: Thiamine Transport in via Proton Antiport | H+ [cytosol] + thiamin [extracellular] <=> H+ [extracellular] + thiamin [cytosol] | several | - | SLC19A2 | -
HMR_6241 | noradrenaline [cytosol] <=> noradrenaline [extracellular] | several | - | SLC22A3 or SLC22A1 | 12883891
HMR_6243 | serotonin [cytosol] <=> serotonin [extracellular] | several | - | SLC22A3 or SLC22A1 | 12883891
HMR_6245 | acetylcholine [cytosol] <=> acetylcholine [extracellular] | several | - | SLC22A3 or SLC22A1 | 12883891
HMR_6247 | prostaglandin F2alpha [extracellular] => prostaglandin F2alpha [cytosol] | several | - | SLC22A3 or SLC22A1 | 12883891, 12856180, 11023036, 1554704, 18021224, 4553030, 793184, 8725559, 8781017, 12739169
HMR_6248 | estrone 3-sulfate [extracellular] => estrone 3-sulfate [cytosol] | several | - | SLCO2B1 | 12883891, 12856180, 11023036, 1554704, 18021224, 4553030, 793184, 8725559, 8781017, 12739169
HMR_6249 | dehydroepiandrosterone sulfate [extracellular] => dehydroepiandrosterone sulfate [cytosol] | several | - | SLCO2B1 | 12883891, 12856180, 11023036, 1554704, 18021224, 4553030, 793184, 8725559, 8781017, 12739169
HMR_7951 | dehydroepiandrosterone sulfate [cytosol] <=> dehydroepiandrosterone sulfate [endoplasmic reticulum] | several | - | - | -
HMR_6257 | reverse triiodthyronine [cytosol] <=> reverse triiodthyronine [extracellular] | several | - | SLCO4A1 | 12883891, 12856180, 11023036, 1554704, 18021224, 4553030, 793184, 8725559, 8781017, 12739169
HMR_6275 | ascorbate [extracellular] + 2 Na+ [extracellular] => ascorbate [cytosol] + 2 Na+ [cytosol] | several | - | SLC23A2 | 12845532
HMR_6366 | deoxyguanosine [cytosol] <=> deoxyguanosine [extracellular] | several | - | SLC29A1 | 12838422, 12006583, 14747464, 16595656, 17187757, 17279066, 7479738
HMR_6367 | deoxyadenosine [cytosol] <=> deoxyadenosine [extracellular] | several | - | SLC29A1 | 12838422, 12006583, 14747464, 16595656, 17187757, 17279066, 7479738
HMR_6368 | deoxycytidine [cytosol] <=> deoxycytidine [extracellular] | several | - | SLC29A1 | 12838422, 12006583, 14747464, 16595656, 17187757, 17279066, 7479738
HMR_6369 | deoxyinosine [cytosol] => deoxyinosine [extracellular] | several | - | SLC29A1 | 12838422, 12006583, 14747464, 16595656, 17187757, 17279066, 7479738
HMR_6406 | ATP [cytosol] + H2O [cytosol] + lipoic acid [extracellular] + 2 Na+ [extracellular] => ADP [cytosol] + lipoic acid [cytosol] + 2 Na+ [cytosol] + Pi [cytosol] | several | - | SLC5A6 | 16415531
HMR_6424 | alpha-tocotrienol [cytosol] <=> alpha-tocotrienol [extracellular] | several | - | - | -
HMR_6439 | gamma-tocotrienol [extracellular] => gamma-tocotrienol [cytosol] | several | - | - | -
HMR_6462 | gamma-tocopherol [cytosol] <=> gamma-tocopherol [extracellular] | several | - | - | -
HMR_6474 | alpha-tocopherol [cytosol] <=> alpha-tocopherol [extracellular] | several | - | NPC1L1 and SCARB1 | -
HMR_6512 | FAD [cytosol] <=> FAD [extracellular] | several | - | MTREX or PHPT1 or MTMR1 or PLPP1 or TRNT1 or MTMR2 or SGPP1 or MTMR6 | 14977409, 17466261
HMR_6516 | hydrogen-cyanide [cytosol] <=> hydrogen-cyanide [extracellular] | several | - | - | -
HMR_6732 | dopamine [cytosol] <=> dopamine [extracellular] | several | - | SLC22A3 or SLC22A1 | 12883891
HMR_7109 | benzo[a]pyrene [extracellular] => benzo[a]pyrene [cytosol] | several | - | - | -
HMR_7111 | naphthalene [extracellular] => naphthalene [cytosol] | several | - | - | -
HMR_7113 | aflatoxin B1 [extracellular] => aflatoxin B1 [cytosol] | several | - | - | -
HMR_7115 | trichloroethene [extracellular] => trichloroethene [cytosol] | several | - | - | -
HMR_7117 | bromobenzene [extracellular] => bromobenzene [cytosol] | several | - | - | -
HMR_7119 | 7,12-dimethylbenz[a]anthracene [extracellular] => 7,12-dimethylbenz[a]anthracene [cytosol] | several | - | - | -
HMR_7121 | 4-(n-nitrosomethylamino)-1-(3-pyridyl)-1-butanone [extracellular] => 4-(n-nitrosomethylamino)-1-(3-pyridyl)-1-butanone [cytosol] | several | - | - | -
HMR_7123 | 1-nitronaphthalene [extracellular] => 1-nitronaphthalene [cytosol] | several | - | - | -
HMR_7125 | 1,1-dichloroethylene [extracellular] => 1,1-dichloroethylene [cytosol] | several | - | - | -
HMR_7127 | 1,2-dibromoethane [extracellular] => 1,2-dibromoethane [cytosol] | several | - | - | -
HMR_7499 | chondroitin sulfate A (GalNAc4S-GlcA) proteoglycan [Golgi apparatus] => chondroitin sulfate A (GalNAc4S-GlcA) proteoglycan [extracellular] | several | - | SLC29A2 | -
HMR_7500 | chondroitin sulfate A (GalNAc4S-GlcA) proteoglycan [extracellular] => chondroitin sulfate A (GalNAc4S-GlcA) proteoglycan [lysosome] | several | - | - | -
HMR_7633 | 2 ATP [cytosol] + 2 H2O [cytosol] + 3 histamine [cytosol] => 2 ADP [cytosol] + 3 histamine [extracellular] + 2 Pi [cytosol] | several | - | SLC18A2 | -
HMR_7634 | 3 5-hydroxy-L-tryptophan [cytosol] + 2 ATP [cytosol] + 2 H2O [cytosol] => 3 5-hydroxy-L-tryptophan [extracellular] + 2 ADP [cytosol] + 2 Pi [cytosol] | several | - | SLC18A2 | -
HMR_7635 | 3 adrenaline [cytosol] + 2 ATP [cytosol] + 2 H2O [cytosol] => 2 ADP [cytosol] + 3 adrenaline [extracellular] + 2 Pi [cytosol] | several | - | SLC18A2 | -
HMR_9192 | adrenaline [cytosol] <=> adrenaline [extracellular] | several | - | SLC22A1 | -
HMR_7636 | 2 ATP [cytosol] + 3 dopamine [cytosol] + 2 H2O [cytosol] => 2 ADP [cytosol] + 3 dopamine [extracellular] + 2 Pi [cytosol] | several | - | SLC18A2 | -
HMR_7637 | 2 ATP [cytosol] + 2 H2O [cytosol] + 3 noradrenaline [cytosol] => 2 ADP [cytosol] + 3 noradrenaline [extracellular] + 2 Pi [cytosol] | several | - | SLC18A2 | -
HMR_7645 | D-alanine [extracellular] + H+ [extracellular] => D-alanine [cytosol] + H+ [cytosol] | several | - | SLC36A1 | -
HMR_7646 | D-alanine [cytosol] => D-alanine [peroxisome] | several | - | SLC36A1 | -
HMR_7666 | biotin [extracellular] + H+ [extracellular] => biotin [cytosol] + H+ [cytosol] | several | - | SLC16A1 | -
HMR_7667 | ATP [cytosol] + biotin [extracellular] + H2O [cytosol] + 2 Na+ [extracellular] => ADP [cytosol] + biotin [cytosol] + 2 Na+ [cytosol] + Pi [cytosol] | several | - | SLC5A6 | -
HMR_7690 | PNP [cytosol] <=> PNP [extracellular] | several | - | - | -
HMR_7691 | ATP [cytosol] + cAMP [cytosol] + H2O [cytosol] => ADP [cytosol] + cAMP [extracellular] + Pi [cytosol] | several | - | ABCC5 or ABCC4 | -
HMR_7692 | ATP [cytosol] + cGMP [cytosol] + H2O [cytosol] => ADP [cytosol] + cGMP [extracellular] + Pi [cytosol] | several | - | ABCC5 or ABCC4 | -
HMR_7735 | heme [cytosol] <=> heme [extracellular] | several | - | SLC46A1 | 17129779
HMR_7896 | ethanolamine [cytosol] <=> ethanolamine [extracellular] | several | - | - | -
HMR_7898: HMR 7898 | ITP [cytosol] <=> ITP [extracellular] | several | - | - | -
HMR_7900: HMR 7900 | dITP [cytosol] <=> dITP [extracellular] | several | - | - | -
HMR_7904 | Na+ [extracellular] + selenate [extracellular] => Na+ [cytosol] + selenate [cytosol] | several | - | SLC13A1 | -
HMR_7967 | androsterone-glucuronide [cytosol] + ATP [cytosol] + H2O [cytosol] => ADP [cytosol] + androsterone-glucuronide [extracellular] + Pi [cytosol] | several | - | ABCC1 | -
HMR_7982 | ATP [cytosol] + etiocholan-3alpha-ol-17-one 3-glucuronide [cytosol] + H2O [cytosol] => ADP [cytosol] + etiocholan-3alpha-ol-17-one 3-glucuronide [extracellular] + Pi [cytosol] | several | - | ABCC1 | -
HMR_7986 | 16-glucuronide-estriol [cytosol] + ATP [cytosol] + H2O [cytosol] => 16-glucuronide-estriol [extracellular] + ADP [cytosol] + Pi [cytosol] | several | - | ABCC1 | -
HMR_7990 | 5alpha-dihydrotestosterone-glucuronide [cytosol] + ATP [cytosol] + H2O [cytosol] => 5alpha-dihydrotestosterone-glucuronide [extracellular] + ADP [cytosol] + Pi [cytosol] | several | - | ABCC1 | -
HMR_8225 | acetyl-CoA [cytosol] <=> acetyl-CoA [Golgi apparatus] | several | - | SLC33A1 | -
HMR_8340 | L-arabinose [cytosol] <=> L-arabinose [extracellular] | several | - | - | -
HMR_8354 | 4-aminobutyrate [extracellular] + H+ [extracellular] => 4-aminobutyrate [cytosol] + H+ [cytosol] | several | - | SLC36A1 | -
HMR_8364 | acetone [extracellular] + H+ [extracellular] => acetone [cytosol] + H+ [cytosol] | several | - | SLC16A7 or SLC16A3 or SLC16A1 | -
HMR_8365 | acetone [cytosol] + H+ [inner mitochondria] => acetone [mitochondria] + H+ [mitochondria] | several | - | SLC16A1 | -
HMR_8567: HMR 8567 | maltodecaose [cytosol] <=> maltodecaose [extracellular] | several | - | - | -
HMR_8586 | maltose [cytosol] <=> maltose [extracellular] | several | - | SLC2A3 | -
HMR_8612 | aquacob(III)alamin [extracellular] => aquacob(III)alamin [cytosol] | several | - | - | -
HMR_8633 | ATP [cytosol] + bilirubin-monoglucuronoside [cytosol] + H2O [cytosol] => ADP [cytosol] + bilirubin-monoglucuronoside [extracellular] + Pi [cytosol] | several | - | ABCC1 | -
HMR_8678 | cortisol [cytosol] <=> cortisol [extracellular] | several | - | - | -
HMR_8760 | D-tagatose [extracellular] => D-tagatose [cytosol] | several | - | - | -
HMR_8846 | dehydroascorbic acid [cytosol] <=> dehydroascorbic acid [extracellular] | several | - | SLC2A3 or SLC2A1 | -
HMR_8850 | ATP [cytosol] + H2O [cytosol] + testosterone glucuronide [cytosol] => ADP [cytosol] + Pi [cytosol] + testosterone glucuronide [extracellular] | several | - | ABCC1 | -
HMR_8865 | 16-hydroxyhexadecanoic acid [cytosol] <=> 16-hydroxyhexadecanoic acid [extracellular] | several | - | - | -
HMR_8867 | D-xylose [cytosol] <=> D-xylose [extracellular] | several | - | SLC2A3 | -
HMR_8878 | globoside [cytosol] <=> globoside [extracellular] | several | - | - | -
HMR_8901 | GQ1b [cytosol] <=> GQ1b [extracellular] | several | - | - | -
HMR_8925 | Na+ [extracellular] + NH3 [cytosol] => Na+ [cytosol] + NH3 [extracellular] | several | - | SLC9A1 or SLC9A2 | -
HMR_8930 | ATP [cytosol] + H2O [cytosol] + 2 Na+ [extracellular] + pantothenate [extracellular] => ADP [cytosol] + 2 Na+ [cytosol] + pantothenate [cytosol] + Pi [cytosol] | several | - | SLC5A6 | -
HMR_8931 | progesterone [cytosol] <=> progesterone [extracellular] | several | - | - | -
HMR_9173 | XTP [cytosol] <=> XTP [extracellular] | several | - | - | -
HMR_9178: HMR 9178 | etiocholanolone [cytosol] <=> etiocholanolone [extracellular] | several | - | - | -
HMR_9183 | ADP-glucose [cytosol] <=> ADP-glucose [extracellular] | several | - | - | -
HMR_9184: HMR 9184 | ADP-mannose [cytosol] <=> ADP-mannose [extracellular] | several | - | - | -
HMR_9185: HMR 9185 | D-ribulose [cytosol] <=> D-ribulose [extracellular] | several | - | - | -
HMR_9607 | 2 Na+ [extracellular] + pantothenate [extracellular] => 2 Na+ [cytosol] + pantothenate [cytosol] | several | - | SLC5A6 | -
HMR_9608: HMR 9608 | lipoic acid [extracellular] + 2 Na+ [extracellular] => lipoic acid [cytosol] + 2 Na+ [cytosol] | several | - | SLC5A6 | -
HMR_9609: HMR 9609 | biotin [extracellular] + 2 Na+ [extracellular] => biotin [cytosol] + 2 Na+ [cytosol] | several | - | SLC5A6 | -
HMR_9618 | 1-methylnicotinamide [cytosol] <=> 1-methylnicotinamide [extracellular] | several | - | SLC22A1 | -
HMR_9639: HMR 9639 | alloxan [cytosol] <=> alloxan [extracellular] | several | - | - | -
HMR_4312 | D-glucitol [cytosol] <=> D-glucitol [extracellular] | several | - | ARCN1 or COPE or COPA or COPB1 or COPG2 or COPG1 or COPB2 | -
HMR_0169 | hexanoyl-CoA [cytosol] <=> hexanoyl-CoA [mitochondria] | several | - | DBI | -
HMR_0578 | acyl-CoA-CL pool [cytosol] => acyl-CoA-CL pool [mitochondria] | several | - | - | 1550861
HMR_0962: HMR 0962 | 5(S)-HPETE [cytosol] <=> 5(S)-HPETE [mitochondria] | several | - | - | -
HMR_1145 | 5-oxo-6-trans-LTB4 [cytosol] <=> 5-oxo-6-trans-LTB4 [mitochondria] | several | - | - | -
HMR_1243: HMR 1243 | 20-COOH-10,11-dihydro-LTB4 [cytosol] <=> 20-COOH-10,11-dihydro-LTB4 [mitochondria] | several | - | - | -
HMR_1267 | 10,11-dihydro-LTB4-CoA [cytosol] => 10,11-dihydro-LTB4-CoA [mitochondria] | several | - | - | -
HMR_1925 | cholesterol-STAR [cytosol] <=> cholesterol-STAR [mitochondria] | several | - | - | -
HMR_2116 | vitamin D3 [cytosol] + H+ [inner mitochondria] => H+ [mitochondria] + vitamin D3 [mitochondria] | several | - | FOSL1 | -
HMR_3762 | 2-methyl-3-oxopropanoate [cytosol] <=> 2-methyl-3-oxopropanoate [mitochondria] | several | - | - | -
HMR_4266: HMR 4266 | nicotinamide D-ribonucleotide [cytosol] <=> nicotinamide D-ribonucleotide [mitochondria] | several | - | - | -
HMR_4720 | pantetheine [cytosol] <=> pantetheine [mitochondria] | several | - | - | -
HMR_4729 | N-pantothenoylcysteine [cytosol] <=> N-pantothenoylcysteine [mitochondria] | several | - | - | -
HMR_4743 | 5-aminolevulinate [cytosol] <=> 5-aminolevulinate [mitochondria] | several | - | - | -
HMR_4754 | protoporphyrinogen IX [cytosol] => protoporphyrinogen IX [mitochondria] | several | - | ABCB6 | -
HMR_4756: HMR 4756 | protoporphyrin [cytosol] <=> protoporphyrin [mitochondria] | several | - | ABCB6 | -
HMR_4760 | heme [cytosol] <=> heme [mitochondria] | several | - | ABCB6 | 17785948
HMR_4843 | GDP [cytosol] + GTP [mitochondria] <=> GDP [mitochondria] + GTP [cytosol] | several | - | ALDH1A3 | 11078702
HMR_4914 | CoA [cytosol] <=> CoA [mitochondria] | several | - | SLC25A16 | 14598172
HMR_4979 | thymine [cytosol] => thymine [mitochondria] | several | - | - | 12838422, 168203, 3728675, 8438778, 12006583, 14747464, 16595656, 17187757, 17279066, 6778226, 7479738, 7419607, 1260500
HMR_4997 | deoxyguanosine [cytosol] => deoxyguanosine [mitochondria] | several | - | SLC29A1 | 12006583, 16595656, 17187757, 3566277
HMR_5031 | adenosine [cytosol] <=> adenosine [mitochondria] | several | - | SLC29A1 | 12838422, 12006583, 14747464, 16595656, 17187757, 17279066, 7479738
HMR_5033 | thymidine [cytosol] <=> thymidine [mitochondria] | several | - | SLC29A1 | 12838422, 12006583, 14747464, 16595656, 17187757, 17279066, 7479738
HMR_5036 | guanosine [mitochondria] => guanosine [cytosol] | several | - | SLC29A1 | 12838422, 12006583, 14747464, 16595656, 17187757, 17279066, 7479738
HMR_5037 | guanosine [cytosol] <=> guanosine [extracellular] | several | - | SLC29A1 | 12838422, 12006583, 14747464, 16595656, 17187757, 17279066, 7479738
HMR_5043 | Pi [cytosol] + H+ [inner mitochondria] => H+ [mitochondria] + Pi [mitochondria] | several | - | SLC25A3 | 14598172, 18406340, 2670944, 8132483
HMR_5222 | mitoApo-[ACP] [cytosol] => mitoApo-[ACP] [mitochondria] | several | - | - | -
HMR_5225 | STAR [mitochondria] => STAR [cytosol] | several | - | - | -
HMR_5227 | apocytochrome-C [cytosol] <=> apocytochrome-C [mitochondria] | several | - | - | -
HMR_6328 | ADP [cytosol] + ATP [mitochondria] <=> ADP [mitochondria] + ATP [cytosol] | several | - | SLC25A5 or SLC25A4 or ENSG00000169100 | 1459, 18406340, 8132483, 14598172
HMR_6338 | ATP [mitochondria] + dATP [cytosol] => ATP [cytosol] + dATP [mitochondria] | several | - | SLC25A19 | 14598172
HMR_6339 | ATP [mitochondria] + dGTP [cytosol] => ATP [cytosol] + dGTP [mitochondria] | several | - | SLC25A19 | 14598172
HMR_6340 | ATP [mitochondria] + dUTP [cytosol] => ATP [cytosol] + dUTP [mitochondria] | several | - | SLC25A19 | 14598172
HMR_6341 | ADP [mitochondria] + dATP [cytosol] => ADP [cytosol] + dATP [mitochondria] | several | - | SLC25A19 | 14598172
HMR_6342 | ADP [mitochondria] + dGTP [cytosol] => ADP [cytosol] + dGTP [mitochondria] | several | - | SLC25A19 | 14598172
HMR_6343 | ADP [mitochondria] + dUTP [cytosol] => ADP [cytosol] + dUTP [mitochondria] | several | - | SLC25A19 | 14598172
HMR_6389 | Pi [mitochondria] + sn-glycerol-3-phosphate [cytosol] => Pi [cytosol] + sn-glycerol-3-phosphate [mitochondria] | several | - | SLC37A1 | 12811562
HMR_6431 | 13-carboxy-alpha-tocotrienol [cytosol] => 13-carboxy-alpha-tocotrienol [mitochondria] | several | - | - | -
HMR_6438 | 3-carboxy-alpha-chromanol [cytosol] <=> 3-carboxy-alpha-chromanol [mitochondria] | several | - | - | -
HMR_6446 | 13-carboxy-gamma-tocotrienol [cytosol] => 13-carboxy-gamma-tocotrienol [mitochondria] | several | - | - | -
HMR_6454 | gamma-carboxyethyl-hydroxychroman [mitochondria] => gamma-carboxyethyl-hydroxychroman [cytosol] | several | - | - | -
HMR_6469 | 13-carboxy-gamma-tocopherol [cytosol] => 13-carboxy-gamma-tocopherol [mitochondria] | several | - | - | -
HMR_6481 | 13-carboxy-alpha-tocopherol [cytosol] => 13-carboxy-alpha-tocopherol [mitochondria] | several | - | - | -
HMR_6902 | all-trans-decaprenyl-diphosphate [cytosol] <=> all-trans-decaprenyl-diphosphate [mitochondria] | several | - | - | -
HMR_7638 | H+ [inner mitochondria] => H+ [mitochondria] | several | - | SLC25A14 or UCP3 or UCP2 | -
HMR_7708 | glyoxalate [cytosol] <=> glyoxalate [mitochondria] | several | - | - | -
HMR_7719 | uridine [cytosol] <=> uridine [mitochondria] | several | - | SLC29A1 | -
HMR_7757: HMR 7757 | succinyl-CoA [cytosol] + H+ [inner mitochondria] => H+ [mitochondria] + succinyl-CoA [mitochondria] | several | - | DBI | -
HMR_7758: HMR 7758 | choloyl-CoA [cytosol] + H+ [inner mitochondria] => choloyl-CoA [mitochondria] + H+ [mitochondria] | several | - | DBI | -
HMR_7769 | SAH [cytosol] + SAM [mitochondria] <=> SAH [mitochondria] + SAM [cytosol] | several | - | SLC25A26 | 14674884
HMR_7833 | ATP [mitochondria] + dTTP [cytosol] => ATP [cytosol] + dTTP [mitochondria] | several | - | SLC25A19 | -
HMR_7834 | ADP [mitochondria] + dTTP [cytosol] => ADP [cytosol] + dTTP [mitochondria] | several | - | SLC25A19 | -
HMR_7845 | ADP [mitochondria] + dCTP [cytosol] => ADP [cytosol] + dCTP [mitochondria] | several | - | SLC25A19 | -
HMR_7846 | ATP [mitochondria] + dCTP [cytosol] => ATP [cytosol] + dCTP [mitochondria] | several | - | SLC25A19 | -
HMR_8000 | (24R)-24,25-dihydroxycalciol [mitochondria] => (24R)-24,25-dihydroxycalciol [cytosol] | several | - | - | -
HMR_8089 | L-3-amino-isobutanoate [mitochondria] => L-3-amino-isobutanoate [cytosol] | several | - | ABAT | -
HMR_8356 | acetaldehyde [cytosol] <=> acetaldehyde [mitochondria] | several | - | - | -
HMR_8411 | O2- [cytosol] <=> O2- [mitochondria] | several | - | - | -
HMR_8438 | dimethylglycine [cytosol] <=> dimethylglycine [mitochondria] | several | - | - | -
HMR_8475 | deoxycytidine [cytosol] <=> deoxycytidine [mitochondria] | several | - | SLC29A1 | 12838422, 12006583, 14747464, 16595656, 17187757, 17279066, 7479738
HMR_8505: HMR 8505 | lactaldehyde [cytosol] <=> lactaldehyde [mitochondria] | several | - | - | -
HMR_8510: HMR 8510 | (R)-S-lactoylglutathione [cytosol] <=> (R)-S-lactoylglutathione [mitochondria] | several | - | - | -
HMR_8562 | indole-3-acetaldehyde [cytosol] <=> indole-3-acetaldehyde [mitochondria] | several | - | - | -
HMR_8614 | cob(II)alamin [cytosol] => cob(II)alamin [mitochondria] | several | - | ENSG00000151611 | -
HMR_8776: HMR 8776 | hydroxypyruvate [cytosol] <=> hydroxypyruvate [mitochondria] | several | - | - | -
HMR_8785 | imidazole-4-acetaldehyde [cytosol] <=> imidazole-4-acetaldehyde [mitochondria] | several | - | - | -
HMR_1104: HMR 1104 | leukotriene B4 [cytosol] <=> leukotriene B4 [peroxisome] | several | - | - | -
HMR_1144 | 5-oxo-6-trans-LTB4 [cytosol] <=> 5-oxo-6-trans-LTB4 [peroxisome] | several | - | - | -
HMR_1242: HMR 1242 | 20-COOH-10,11-dihydro-LTB4 [cytosol] <=> 20-COOH-10,11-dihydro-LTB4 [peroxisome] | several | - | - | -
HMR_1283: HMR 1283 | 10,11-dihydro-12-epi-LTB4 [cytosol] <=> 10,11-dihydro-12-epi-LTB4 [peroxisome] | several | - | - | -
HMR_1286 | leukotriene E4 [cytosol] => leukotriene E4 [peroxisome] | several | - | - | -
HMR_1443 | (R)-mevalonate [cytosol] <=> (R)-mevalonate [peroxisome] | several | - | SLC16A1 | 17180682
HMR_2407 | (6Z,9Z,12Z,15Z,18Z)-tetracosapentaenoyl-CoA [cytosol] <=> (6Z,9Z,12Z,15Z,18Z)-tetracosapentaenoyl-CoA [peroxisome] | several | - | ABCD1 | -
HMR_2509 | (6Z,9Z,12Z,15Z,18Z,21Z)-tetracosahexaenoyl-CoA [cytosol] <=> (6Z,9Z,12Z,15Z,18Z,21Z)-tetracosahexaenoyl-CoA [peroxisome] | several | - | ABCD1 | -
HMR_3008 | ATP [cytosol] + H2O [cytosol] + propanoyl-CoA [cytosol] => ADP [cytosol] + Pi [cytosol] + propanoyl-CoA [peroxisome] | several | - | IDH3G or ABCD1 or SSR4 or BCAP31 | 18619829
HMR_3017 | (13Z)-eicosenoyl-CoA [cytosol] + ATP [cytosol] + H2O [cytosol] => (13Z)-eicosenoyl-CoA [peroxisome] + ADP [cytosol] + Pi [cytosol] | several | - | IDH3G or ABCD1 or SSR4 or BCAP31 | 18619829
HMR_3018: HMR 3018 | tricosanoyl-CoA [cytosol] <=> tricosanoyl-CoA [peroxisome] | several | - | ABCD1 | -
HMR_3020 | (15Z)-tetracosenoyl-CoA [cytosol] => (15Z)-tetracosenoyl-CoA [peroxisome] | several | - | ABCD1 | -
HMR_3021: HMR 3021 | 12,15,18,21-tetracosatetraenoyl-CoA [cytosol] <=> 12,15,18,21-tetracosatetraenoyl-CoA [peroxisome] | several | - | ABCD1 | -
HMR_3022 | hexacosanoyl-CoA [cytosol] <=> hexacosanoyl-CoA [peroxisome] | several | - | ABCD1 | 18757502
HMR_3023: HMR 3023 | hexacosenoyl-CoA [cytosol] => hexacosenoyl-CoA [peroxisome] | several | - | ABCD1 | -
HMR_3024 | (9Z,12Z,15Z,18Z,21Z)-tetracosapentaenoyl-CoA [cytosol] <=> (9Z,12Z,15Z,18Z,21Z)-tetracosapentaenoyl-CoA [peroxisome] | several | - | ABCD1 | -
HMR_3025 | (9Z,12Z,15Z,18Z)-tetracosatetraenoyl-CoA [cytosol] <=> (9Z,12Z,15Z,18Z)-tetracosatetraenoyl-CoA [peroxisome] | several | - | ABCD1 | -
HMR_3473 | AMP [peroxisome] + ATP [cytosol] => AMP [cytosol] + ATP [peroxisome] | several | - | SLC25A17 | 16756494, 9874197, 12445829, 14598172, 18406340, 9759482
HMR_4393 | DHAP [cytosol] <=> DHAP [peroxisome] | several | - | - | 17045662
HMR_4908 | ADP [cytosol] + ATP [peroxisome] <=> ADP [peroxisome] + ATP [cytosol] | several | - | NME1-NME2 or NME3 or NME4 or NME7 or AK9 or NME6 or NME1 or NME2 | 1459, 18406340, 8132483, 14598172
HMR_6928 | spermine [cytosol] <=> spermine [peroxisome] | several | - | - | -
HMR_7590 | acylglycerone-phosphate [cytosol] <=> acylglycerone-phosphate [peroxisome] | several | - | - | -
HMR_7596 | alkyl-glycerone-3-phosphate [cytosol] <=> alkyl-glycerone-3-phosphate [peroxisome] | several | - | - | -
HMR_8414 | O2- [cytosol] <=> O2- [peroxisome] | several | - | - | -
HMR_8756 | ethanol [cytosol] <=> ethanol [peroxisome] | several | - | - | -
HMR_4274 | deamido-NAD [cytosol] <=> deamido-NAD [nucleus] | several | - | - | -
HMR_4277 | NH3 [cytosol] <=> NH3 [nucleus] | several | - | - | -
HMR_4535 | CMP-N-acetylneuraminate [cytosol] <=> CMP-N-acetylneuraminate [nucleus] | several | - | SLC35A1 | -
HMR_6617: HMR 6617 | thioredoxin [cytosol] <=> thioredoxin [nucleus] | several | - | - | -
HMR_7653 | 5-pp-inspP5 [cytosol] <=> 5-pp-inspP5 [nucleus] | several | - | - | -
HMR_7664 | biocytin [cytosol] <=> biocytin [nucleus] | several | - | - | -
HMR_7765 | SAM [cytosol] <=> SAM [nucleus] | several | - | - | -
HMR_7767 | SAH [cytosol] <=> SAH [nucleus] | several | - | - | -
HMR_7792 | GTP [cytosol] <=> GTP [nucleus] | several | - | - | -
HMR_7796 | UTP [cytosol] <=> UTP [nucleus] | several | - | (NUP160 and NUP133 and NUP37 and NUP98 and NUP107 and NUP43 and NUP85) or NUP50 or NUP188 or NUP93 or NUP88 or NUP155 or NUP153 or NUP214 or NUP210 or NUP42 or NUP54 or NUP58 or RANBP2 or NUP205 or NUP35 or NUP62 or LENG9 | -
HMR_8024 | [protein]-L-lysine [cytosol] <=> [protein]-L-lysine [nucleus] | several | - | - | -
HMR_8028 | [protein]-N6,N6,N6-trimethyl-L-lysine [nucleus] => [protein]-N6,N6,N6-trimethyl-L-lysine [endoplasmic reticulum] | several | - | - | -
HMR_8082 | cGMP [cytosol] <=> cGMP [nucleus] | several | - | - | -
HMR_8412 | O2- [cytosol] <=> O2- [nucleus] | several | - | - | -
HMR_8476: HMR 8476 | deoxycytidine [cytosol] <=> deoxycytidine [nucleus] | several | - | SLC29A1 | 12838422, 12006583, 14747464, 16595656, 17187757, 17279066, 7479738
HMR_8639 | DNA [cytosol] <=> DNA [nucleus] | several | - | - | -
HMR_8789 | nicotinamide D-ribonucleotide [cytosol] <=> nicotinamide D-ribonucleotide [nucleus] | several | - | - | -
HMR_8828 | PI pool [cytosol] <=> PI pool [nucleus] | several | - | - | -
HMR_8840 | 1D-myo-inositol-1,3,4,6-tetrakisphosphate [cytosol] <=> 1D-myo-inositol-1,3,4,6-tetrakisphosphate [nucleus] | several | - | - | -
HMR_8844 | 1D-myo-inositol-bisdiphosphate-tetrakisphosphate [cytosol] <=> 1D-myo-inositol-bisdiphosphate-tetrakisphosphate [nucleus] | several | - | - | -
HMR_8638 | se-adenosylselenomethionine [cytosol] <=> se-adenosylselenomethionine [nucleus] | several | - | - | -
HMR_0769: HMR 0769 | glucosylceramide pool [cytosol] <=> glucosylceramide pool [lysosome] | several | - | - | -
HMR_0831: HMR 0831 | GM1 [cytosol] <=> GM1 [lysosome] | several | - | - | -
HMR_0913: HMR 0913 | psychosine [cytosol] <=> psychosine [lysosome] | several | - | - | -
HMR_0929 | PAPS [cytosol] <=> PAPS [lysosome] | several | - | - | -
HMR_3987 | chitobiose [extracellular] => chitobiose [lysosome] | several | - | - | 17267599
HMR_4907 | ADP [lysosome] + ATP [cytosol] => ADP [cytosol] + ATP [lysosome] | several | - | NME1-NME2 or NME3 or NME4 or NME7 or AK9 or NME6 or NME1 or NME2 | 1459, 18406340, 8132483, 14598172
HMR_4962 | N-acetylglucosamine [lysosome] => N-acetylglucosamine [cytosol] | several | - | - | 3988731, 6706970, 7050120
HMR_5047 | Pi [lysosome] => Pi [cytosol] | several | - | SLC25A19 | 8691743
HMR_5048 | arginine [lysosome] => arginine [cytosol] | several | - | SLC36A1 | 17466261, 7718542, 10049700, 10072483, 10391915, 10574970, 11004451, 11311135, 11389679, 11557028, 11564694, 11742812, 11827462, 12117417, 12824232, 14574404, 14770310, 7690540, 9751058, 9759917, 12883891, 16288981, 1904693, 4424190, 6432599, 9868191, 15465786, 16082501
HMR_5049 | asparagine [lysosome] => asparagine [cytosol] | several | - | SLC36A1 | 11452978
HMR_5050 | aspartate [lysosome] => aspartate [cytosol] | several | - | SLC36A1 | -
HMR_5051 | cysteine [lysosome] => cysteine [cytosol] | several | - | SLC36A1 | 911815
HMR_5052 | glutamine [lysosome] => glutamine [cytosol] | several | - | SLC36A1 | 11311135, 11742806, 15280038, 16785209, 9829974
HMR_5053 | glycine [lysosome] => glycine [cytosol] | several | - | SLC36A1 | 16171773, 911815
HMR_5054 | histidine [lysosome] => histidine [cytosol] | several | - | SLC36A1 | 14770310, 11004451, 15465786, 16082501, 17466261, 7718542, 10049700, 10072483, 10391915, 10574970, 11311135, 11389679, 11557028, 11564694, 11742812, 11827462, 12117417, 12824232, 14574404, 7690540, 9751058, 9759917, 12883891, 16288981, 1904693, 4424190, 6432599, 9868191
HMR_5055 | leucine [lysosome] => leucine [cytosol] | several | - | SLC36A1 | 911815, 12930836, 16288981
HMR_5056 | lysine [lysosome] => lysine [cytosol] | several | - | SLC36A1 | 17466261, 7718542, 10049700, 10072483, 10391915, 10574970, 11004451, 11311135, 11389679, 11557028, 11564694, 11742812, 11827462, 12117417, 12824232, 14574404, 14770310, 7690540, 9751058, 9759917, 12883891, 16288981, 1904693, 4424190, 6432599, 9868191, 15465786, 16082501
HMR_5057 | methionine [lysosome] => methionine [cytosol] | several | - | SLC36A1 | 12930836, 16288981, 911815, 10049700, 10574970, 11389679, 11557028, 11564694, 12824232, 14574404
HMR_5058 | phenylalanine [lysosome] => phenylalanine [cytosol] | several | - | SLC36A1 | 10049700, 10574970, 11389679, 11557028, 11564694, 12824232, 14574404
HMR_5059 | proline [lysosome] => proline [cytosol] | several | - | SLC36A1 | 11004451, 911815
HMR_5060 | serine [lysosome] => serine [cytosol] | several | - | SLC36A1 | 11004451, 911815
HMR_5061 | tryptophan [lysosome] => tryptophan [cytosol] | several | - | SLC36A1 | -
HMR_5062 | tyrosine [lysosome] => tyrosine [cytosol] | several | - | SLC36A1 | 12930836, 16288981, 911815, 10049700, 10574970, 11389679, 11557028, 11564694, 12824232, 14574404
HMR_5063 | valine [lysosome] => valine [cytosol] | several | - | SLC36A1 | -
HMR_5064 | alanine [lysosome] => alanine [cytosol] | several | - | SLC36A1 | 4684694, 911815
HMR_5065 | isoleucine [lysosome] => isoleucine [cytosol] | several | - | SLC36A1 | 11004451, 11078698, 11311135, 11742806, 16785209, 911815